A KEGG organism pathway
Organism: Halomonas sp. M1 (Prokaryotes > Bacteria > other Gammaproteobacteria > Halomonas)
Derived from the reference map by orthology, which does not show that the pathway is active here.
Only part of this genome's gene assignments is listed here.

[Reactions]
* L-Alanine <=> D-Alanine (R00401, EC 5.1.1.1). Catalysed by alanine racemase: alr (P8S55_15465).
* D-Glutamine => D-Glutamate. D-Glutamine + H2O <=> D-Glutamate + Ammonia (R01579, EC 3.5.1.2). Catalysed by glutaminase: P8S55_00615.
* D-Glutamate => UDP-N-acetylmuramoyl-L-alanyl-D-glutamate. ATP + UDP-N-acetylmuramoyl-L-alanine + D-Glutamate <=> ADP + Orthophosphate + UDP-N-acetylmuramoyl-L-alanyl-D-glutamate (R02783, EC 6.3.2.9). Catalysed by UDP-N-acetylmuramoylalanine--D-glutamate ligase: murD (P8S55_03955).
* L-Glutamate <=> D-Glutamate (R00260, EC 5.1.1.3). Catalysed by glutamate racemase: murI (P8S55_05755).
* LL-2,6-Diaminoheptanedioate <=> meso-2,6-Diaminoheptanedioate (R02735, EC 5.1.1.7). Catalysed by diaminopimelate epimerase: dapF (P8S55_10625).

The pathway described above: D-Amino acid metabolism - Halomonas sp. M1
KEGG pathway hamz00470
Class: Metabolism > Metabolism of other amino acids
